One subsystem of AGORA2 Vibrio mimicus SX 4, a genome-scale metabolic model of Vibrio mimicus SX 4, version 2.01: 11 reactions and 20 genes.

1. Alanine glyoxylate aminotransferase (irreversible), EC 2.6.1.44
   L-alanine + glyoxylate -> Glycine + Pyruvate  (cytosol)
   Genes: SX4_RS02735 and SX4_RS02735

2. Alanine dehydrogenase (EC 1.4.1.1)
   L-alanine + H2O + NAD+ <-> H+ + NADH + Ammonium + Pyruvate  (cytosol)
   Genes: SX4_RS17755 or ald [WP_000583515.1]

3. Alanine Racemase, EC 5.1.1.1
   L-alanine <-> D-alanine  (cytosol)
   Genes: WP_032470741.1 or SX4_RS03725 or SX4_RS00205 or WP_000273647.1

4. D-alanine--D-alanine ligase (EC 6.3.2.4)
   2 D-alanine + ATP -> ADP + D-Alanyl-D-alanine + H+ + phosphate  (cytosol)

5. D-Amino acid dehydrogenase, EC 1.4.99.1
   D-alanine + FAD + H2O -> FADH2 + Ammonium + Pyruvate  (cytosol)
   Genes: SX4_RS12045 or WP_000453478.1

6. N-Acetyl-L-Aspartate Amidohydrolase, EC 3.5.1.15
   N-acetyl-L-aspartate(2-) + H2O -> Acetate + L-aspartate  (cytosol)
   Genes: SX4_RS08545 or WP_000158750.1

7. Argininosuccinate Synthase, EC 6.3.4.5
   L-aspartate + ATP + L-citrulline -> AMP + N(omega)-(L-Arginino)succinate + H+ + Diphosphate  (cytosol)
   Genes: WP_000049172.1 or SX4_RS07430

8. Argininosuccinate Lyase, EC 4.3.2.1
   N(omega)-(L-Arginino)succinate <-> L-arginine + Fumarate  (cytosol)
   Genes: WP_001240122.1 or SX4_RS07425

9. Asparagine Synthase (Glutamine-Hydrolysing), EC 6.3.5.4
   L-aspartate + ATP + L-glutamine + H2O -> AMP + L-asparagine + L-glutamate + H+ + Diphosphate  (cytosol)
   Genes: SX4_RS13020

10. Aspartate Transaminase, EC 2.6.1.1
   2-Oxoglutarate + L-aspartate <-> L-glutamate + Oxaloacetate  (cytosol)
   Genes: SX4_RS02280 or SX4_RS14830

11. L-aspartase, EC 4.3.1.1
   L-aspartate -> Fumarate + Ammonium  (cytosol)
   Genes: aspA [WP_000224046.1] or SX4_RS07675

Genes: SX4_RS02735, SX4_RS17755, ald, WP_032470741.1, SX4_RS03725, SX4_RS00205, WP_000273647.1, WP_001240122.1, SX4_RS07425, WP_000049172.1, SX4_RS07430, SX4_RS13020, aspA, SX4_RS07675, SX4_RS02280, SX4_RS14830, SX4_RS12045, WP_000453478.1, SX4_RS08545, WP_000158750.1

Subsystem: Alanine and aspartate metabolism